GCA_013009555.1 (dienerlab/2026_strain_course): fatty acid elongation -- saturated
Organism: an organism or community that the file does not name
88 reactions and 10 genes.

reaction | equation | compartment | EC | gene rule | PMID
rxn05324_c0: Dodecanoyl-[acyl-carrier protein]:malonyl-CoA C-acyltransferase(decarboxylating, oxoacyl- and enoyl-reducing) | H+ + NADH + (2E)-Dodecenoyl-[acp] => NAD + Dodecanoyl-ACP | cytosol | 2.3.1.85, 2.3.1.86 | CP046176_1_1600 or CP046176_1_1691 or CP046176_1_345 | -
rxn05345_c0: dodecanoyl-[acyl-carrier-protein]:malonyl-[acyl-carrier-protein] C-acyltransferase (decarboxylating) | H+ + Dodecanoyl-ACP + Malonyl-acyl-carrierprotein- => CO2 + 3-oxotetradecanoyl-acp + ACP | cytosol | 2.3.1.85, 2.3.1.86 | CP046176_1_1600 or CP046176_1_345 or CP046176_1_3685 or CP046176_1_4310 or CP046176_1_4318 or CP046176_1_4351 | -
rxn05342_c0: (3R)-3-Hydroxytetradecanoyl-[acyl-carrier-protein]:NADP+ oxidoreductase | NADP + HMA <=> H+ + NADPH + 3-oxotetradecanoyl-acp | cytosol | 2.3.1.85, 2.3.1.86 | CP046176_1_1600 or CP046176_1_345 or CP046176_1_3640 or CP046176_1_4309 | -
rxn05329_c0: (3R)-3-Hydroxybutanoyl-[acyl-carrier-protein] hydro-lyase | (R)-3-Hydroxybutanoyl-[acyl-carrier protein] => H2O + But-2-enoyl-[acyl-carrier protein] | cytosol | 4.2.1.59 | CP046176_1_3335 | -
rxn05322_c0: Butyryl-[acyl-carrier protein]:malonyl-CoA C-acyltransferase(decarboxylating, oxoacyl- and enoyl-reducing) | H+ + NADH + But-2-enoyl-[acyl-carrier protein] => NAD + Butyryl-ACP | cytosol | 2.3.1.85, 2.3.1.86 | CP046176_1_1600 or CP046176_1_1691 or CP046176_1_345 | -
rxn05346_c0: butyryl-[acyl-carrier protein]:malonyl-[acyl-carrier-protein] C-acyltransferase (decarboxylating) | H+ + Butyryl-ACP + Malonyl-acyl-carrierprotein- => CO2 + 3-Oxohexanoyl-[acp] + ACP | cytosol | 2.3.1.85, 2.3.1.86 | CP046176_1_1600 or CP046176_1_345 or CP046176_1_3685 or CP046176_1_4310 or CP046176_1_4318 or CP046176_1_4351 | -
rxn05337_c0: (3R)-3-Hydroxyhexanoyl-[acyl-carrier-protein]:NADP+ oxidoreductase | NADP + D-3-Hydroxyhexanoyl-[acp] <=> H+ + NADPH + 3-Oxohexanoyl-[acp] | cytosol | 2.3.1.85, 2.3.1.86 | CP046176_1_1600 or CP046176_1_345 or CP046176_1_3640 or CP046176_1_4309 | -
rxn05353_c0: Butyryl-[acyl-carrier protein]:malonyl-CoA C-acyltransferase(decarboxylating, oxoacyl- and enoyl-reducing and thioester-hydrolysing) | H+ + NADPH + But-2-enoyl-[acyl-carrier protein] => NADP + Butyryl-ACP | cytosol | 1.3.1.10, 1.3.1.104, 1.3.1.39 | CP046176_1_1691 | -
rxn07981_c0: 3-hydroxyacyl-[acyl-carrier-protein] dehydratase (n-C4:0) | (R)-3-Hydroxyacyl-[acyl-carrier protein] <=> H2O + But-2-enoyl-[acyl-carrier protein] | cytosol | 4.2.1.59 | CP046176_1_3335 | -
rxn05330_c0: (3R)-3-Hydroxybutanoyl-[acyl-carrier-protein] hydro-lyase | D-3-Hydroxyhexanoyl-[acp] <=> H2O + (2E)-Hexenoyl-[acp] | cytosol | 2.3.1.85, 2.3.1.86 | CP046176_1_1600 or CP046176_1_3335 or CP046176_1_345 | -
rxn05326_c0: Hexanoyl-[acyl-carrier protein]:malonyl-CoA C-acyltransferase(decarboxylating, oxoacyl- and enoyl-reducing) | H+ + NADH + (2E)-Hexenoyl-[acp] => NAD + Hexanoyl-ACP | cytosol | 2.3.1.85, 2.3.1.86 | CP046176_1_1600 or CP046176_1_1691 or CP046176_1_345 | -
rxn05350_c0: hexanoyl-[acyl-carrier protein]:malonyl-[acyl-carrier-protein] C-acyltransferase (decarboxylating) | H+ + Hexanoyl-ACP + Malonyl-acyl-carrierprotein- => CO2 + 3-oxooctanoyl-acp + ACP | cytosol | 2.3.1.85, 2.3.1.86 | CP046176_1_1600 or CP046176_1_345 or CP046176_1_3685 or CP046176_1_4310 or CP046176_1_4318 or CP046176_1_4351 | -
rxn05341_c0: (3R)-3-Hydroxyoctanoyl-[acyl-carrier-protein]:NADP+ oxidoreductase | NADP + (R)-3-Hydroxyoctanoyl-[acyl-carrier protein] <=> H+ + NADPH + 3-oxooctanoyl-acp | cytosol | 2.3.1.85, 2.3.1.86 | CP046176_1_1600 or CP046176_1_345 or CP046176_1_3640 or CP046176_1_4309 | -
rxn05357_c0: Hexanoyl-[acyl-carrier protein]:oxoacyl- and enoyl-reducing and thioester-hydrolysing) | H+ + NADPH + (2E)-Hexenoyl-[acp] => NADP + Hexanoyl-ACP | cytosol | 2.3.1.85, 2.3.1.86 | CP046176_1_1600 or CP046176_1_1691 or CP046176_1_345 | -
rxn05332_c0: (3R)-3-Hydroxypalmitoyl-[acyl-carrier-protein] hydro-lyase | R-3-hydroxypalmitoyl-acyl-carrierprotein- <=> H2O + (2E)-Hexadecenoyl-[acp] | cytosol | 2.3.1.85, 2.3.1.86 | CP046176_1_1600 or CP046176_1_3335 or CP046176_1_345 | -
rxn05328_c0: Hexadecanoyl-[acyl-carrier protein]:malonyl-CoA C-acyltransferase(decarboxylating, oxoacyl- and enoyl-reducing) | H+ + NADH + (2E)-Hexadecenoyl-[acp] => NAD + hexadecanoyl-acp | cytosol | 2.3.1.85, 2.3.1.86 | CP046176_1_1600 or CP046176_1_1691 or CP046176_1_345 | -
rxn05354_c0: Hexadecanoyl-[acyl-carrier protein:malonyl-CoA C-acyltransferase(decarboxylating, oxoacyl- and enoyl-reducing and thioester-hydrolysing) | H+ + NADPH + (2E)-Hexadecenoyl-[acp] => NADP + hexadecanoyl-acp | cytosol | 2.3.1.85, 2.3.1.86 | CP046176_1_1600 or CP046176_1_1691 or CP046176_1_345 | -
rxn08392_c0: trans hexadecenoyl-[acp] reductase | H+ + NADH + (2E)-Hexadecenoyl-[acp] => NAD + Palmitoyl-ACP | cytosol | 1.3.1.9 | CP046176_1_1691 | -
rxn08001_c0: 3-oxoacyl-[acyl-carrier-protein] synthase (n-C18:0) | H+ + Malonyl-acyl-carrierprotein- + Palmitoyl-ACP => CO2 + ACP + 3-Oxooctadecanoyl-[acyl-carrier protein] | cytosol | 2.3.1.179, 2.3.1.41 | CP046176_1_4310 or CP046176_1_4318 or CP046176_1_4351 | -
rxn07992_c0: 3-oxoacyl-[acyl-carrier-protein] reductase (n-C18:0) | H+ + NADPH + 3-Oxooctadecanoyl-[acyl-carrier protein] <=> NADP + R-3-Hydroxyoctadecanoyl-acyl-carrierprotein- | cytosol | 1.1.1.100 | CP046176_1_3640 or CP046176_1_4309 | -
rxn07979_c0: 3-hydroxyacyl-[acyl-carrier-protein] dehydratase (n-C18:0) | R-3-Hydroxyoctadecanoyl-acyl-carrierprotein- => H2O + trans-octadec-2-enoyl-[acyl-carrier protein] | cytosol | 4.2.1.59 | CP046176_1_3335 | -
rxn08393_c0: trans hexadecenoyl-[acp] reductase (NADPH, B-specific) | H+ + NADPH + (2E)-Hexadecenoyl-[acp] <=> NADP + Palmitoyl-ACP | cytosol | 1.3.1.10, 1.3.1.104, 1.3.1.39 | CP046176_1_1691 | -
rxn05334_c0: (3R)-3-Hydroxybutanoyl-[acyl-carrier-protein] hydro-lyase | (R)-3-Hydroxyoctanoyl-[acyl-carrier protein] => H2O + (2E)-Octenoyl-[acp] | cytosol | 2.3.1.85, 2.3.1.86 | CP046176_1_1600 or CP046176_1_3335 or CP046176_1_345 | -
rxn05325_c0: Octanoyl-[acyl-carrier protein]:malonyl-CoA C-acyltransferase(decarboxylating, oxoacyl- and enoyl-reducing) | H+ + NADH + (2E)-Octenoyl-[acp] => NAD + Octanoyl-ACP | cytosol | 2.3.1.85, 2.3.1.86 | CP046176_1_1600 or CP046176_1_1691 or CP046176_1_345 | -
rxn05343_c0: Octanoyl-[acyl-carrier protein]:malonyl-[acyl-carrier-protein] C-acyltransferase (decarboxylating) | H+ + Octanoyl-ACP + Malonyl-acyl-carrierprotein- => CO2 + 3-oxodecanoyl-acp + ACP | cytosol | 2.3.1.85, 2.3.1.86 | CP046176_1_1600 or CP046176_1_345 or CP046176_1_3685 or CP046176_1_4310 or CP046176_1_4318 or CP046176_1_4351 | -
rxn05338_c0: (3R)-3-Hydroxydecanoyl-[acyl-carrier-protein]:NADP+ oxidoreductase | H+ + NADPH + 3-oxodecanoyl-acp => NADP + (R)-3-Hydroxydecanoyl-[acyl-carrier protein] | cytosol | 2.3.1.85, 2.3.1.86 | CP046176_1_1600 or CP046176_1_345 or CP046176_1_3640 or CP046176_1_4309 | -
rxn05333_c0: (3R)-3-Hydroxybutanoyl-[acyl-carrier-protein] hydro-lyase | (R)-3-Hydroxydecanoyl-[acyl-carrier protein] <=> H2O + (2E)-Decenoyl-[acp] | cytosol | 2.3.1.85, 2.3.1.86 | CP046176_1_1600 or CP046176_1_3335 or CP046176_1_345 | -
rxn05327_c0: Decanoyl-[acyl-carrier protein]:malonyl-CoA C-acyltransferase(decarboxylating, oxoacyl- and enoyl-reducing) | H+ + NADH + (2E)-Decenoyl-[acp] => NAD + Decanoyl-ACP | cytosol | 2.3.1.85, 2.3.1.86 | CP046176_1_1600 or CP046176_1_1691 or CP046176_1_345 | -
rxn05348_c0: Decanoyl-[acyl-carrier protein]:malonyl-[acyl-carrier-protein] C-acyltransferase (decarboxylating) | H+ + Decanoyl-ACP + Malonyl-acyl-carrierprotein- => CO2 + 3-oxododecanoyl-acp + ACP | cytosol | 2.3.1.85, 2.3.1.86 | CP046176_1_1600 or CP046176_1_345 or CP046176_1_3685 or CP046176_1_4310 or CP046176_1_4318 or CP046176_1_4351 | -
rxn05340_c0: (3R)-3-Hydroxydodecanoyl-[acyl-carrier-protein]:NADP+ oxidoreductase | NADP + D-3-Hydroxydodecanoyl-[acp] <=> H+ + NADPH + 3-oxododecanoyl-acp | cytosol | 2.3.1.85, 2.3.1.86 | CP046176_1_1600 or CP046176_1_345 or CP046176_1_3640 or CP046176_1_4309 | -
rxn05356_c0: Decanoyl-[acyl-carrier protein]:malonyl-CoA C-acyltransferase(decarboxylating, oxoacyl- and enoyl-reducing and thioester-hydrolysing) | H+ + NADPH + (2E)-Decenoyl-[acp] => NADP + Decanoyl-ACP | cytosol | 2.3.1.85, 2.3.1.86 | CP046176_1_1600 or CP046176_1_1691 or CP046176_1_345 | -
rxn05352_c0: Octanoyl-[acyl-carrier protein]:malonyl-CoA C-acyltransferase(decarboxylating, oxoacyl- and enoyl-reducing and thioester-hydrolysing) | H+ + NADPH + (2E)-Octenoyl-[acp] => NADP + Octanoyl-ACP | cytosol | 2.3.1.85, 2.3.1.86 | CP046176_1_1600 or CP046176_1_1691 or CP046176_1_345 | -
rxn05335_c0: (3R)-3-Hydroxypalmitoyl-[acyl-carrier-protein] hydro-lyase | HMA <=> H2O + (2E)-Tetradecenoyl-[acp] | cytosol | 2.3.1.85, 2.3.1.86 | CP046176_1_1600 or CP046176_1_3335 or CP046176_1_345 | -
rxn05323_c0: Tetradecanoyl-[acyl-carrier protein]:malonyl-CoA C-acyltransferase(decarboxylating, oxoacyl- and enoyl-reducing) | H+ + NADH + (2E)-Tetradecenoyl-[acp] => NAD + Myristoyl-ACP | cytosol | 2.3.1.85, 2.3.1.86 | CP046176_1_1600 or CP046176_1_1691 or CP046176_1_345 | -
rxn05344_c0: Tetradecanoyl-[acyl-carrier protein]:malonyl-[acyl-carrier-protein] C-acyltransferase (decarboxylating) | H+ + Myristoyl-ACP + Malonyl-acyl-carrierprotein- => CO2 + 3-oxohexadecanoyl-acp + ACP | cytosol | 2.3.1.85, 2.3.1.86 | CP046176_1_1600 or CP046176_1_345 or CP046176_1_3685 or CP046176_1_4310 or CP046176_1_4318 or CP046176_1_4351 | -
rxn05336_c0: (3R)-3-Hydroxypalmitoyl-[acyl-carrier-protein]:NADP+ oxidoreductase | NADP + R-3-hydroxypalmitoyl-acyl-carrierprotein- <=> H+ + NADPH + 3-oxohexadecanoyl-acp | cytosol | 2.3.1.85, 2.3.1.86 | CP046176_1_1600 or CP046176_1_345 or CP046176_1_3640 or CP046176_1_4309 | -
rxn05351_c0: Tetradecanoyl-[acyl-carrier protein]:malonyl-CoA C-acyltransferase(decarboxylating, oxoacyl- and enoyl-reducing and thioester-hydrolysing) | H+ + NADPH + (2E)-Tetradecenoyl-[acp] => NADP + Myristoyl-ACP | cytosol | 2.3.1.85, 2.3.1.86 | CP046176_1_1600 or CP046176_1_1691 or CP046176_1_345 | -
rxn05339_c0: (3R)-3-Hydroxybutanoyl-[acyl-carrier protein]:NADP+ oxidoreductase | NADP + (R)-3-Hydroxybutanoyl-[acyl-carrier protein] <=> H+ + NADPH + Acetoacetyl-ACP | cytosol | 2.3.1.85, 2.3.1.86 | CP046176_1_1600 or CP046176_1_345 or CP046176_1_3640 or CP046176_1_4309 | -
rxn05347_c0: Acyl-[acyl-carrier-protein]:malonyl-[acyl-carrier-protein] C-acyltransferase (decarboxylating) | H+ + Malonyl-acyl-carrierprotein- + Acetyl-ACP => CO2 + Acetoacetyl-ACP + ACP | cytosol | 2.3.1.85, 2.3.1.86 | CP046176_1_1600 or CP046176_1_345 or CP046176_1_3685 or CP046176_1_4310 or CP046176_1_4318 or CP046176_1_4351 | -
rxn05355_c0: Dodecanoyl-[acyl-carrier protein]: malonyl-CoA C-acyltransferase(decarboxylating, oxoacyl- and enoyl-reducing and thioester-hydrolysing) | H+ + NADPH + (2E)-Dodecenoyl-[acp] => NADP + Dodecanoyl-ACP | cytosol | 2.3.1.85, 2.3.1.86 | CP046176_1_1600 or CP046176_1_1691 or CP046176_1_345 | -
rxn05360_c0: 4-methyl-3-oxo-hexanoyl-ACP:NADP+ oxidoreductase | H+ + NADPH + 4-methyl-3-oxo-hexanoyl-ACP <=> NADP + 4-methyl-3-hydroxy-hexanoyl-ACP | cytosol | 1.1.1.100 | CP046176_1_3640 or CP046176_1_4309 | -
rxn05364_c0: 6-methyl-3-oxo-octanoyl-ACP:NADP+ oxidoreductase | H+ + NADPH + 6-methyl-3-oxo-octanoyl-ACP <=> NADP + 6-methyl-3-hydroxy-octanoyl-ACP | cytosol | 1.1.1.100 | CP046176_1_3640 or CP046176_1_4309 | -
rxn05368_c0: 8-methyl-3-oxo-decanoyl-ACP:NADP+ oxidoreductase | H+ + NADPH + 8-methyl-3-oxo-decanoyl-ACP <=> NADP + 8-methyl-3-hydroxy-decanoyl-ACP | cytosol | 1.1.1.100 | CP046176_1_3640 or CP046176_1_4309 | -
rxn05372_c0: 10-methyl-3-oxo-dodecanoyl-ACP:NADP+ oxidoreductase | H+ + NADPH + 10-methyl-3-oxo-dodecanoyl-ACP <=> NADP + 10-methyl-3-hydroxy-dodecanoyl-ACP | cytosol | 1.1.1.100 | CP046176_1_3640 or CP046176_1_4309 | -
rxn05376_c0: 12-methyl-3-oxo-tetra-decanoyl-ACP:NADP+ oxidoreductase | H+ + NADPH + 12-methyl-3-oxo-tetra-decanoyl-ACP <=> NADP + 12-methyl-3-hydroxy-tetra-decanoyl-ACP | cytosol | 1.1.1.100 | CP046176_1_3640 or CP046176_1_4309 | -
rxn05380_c0: 14-methyl-3-oxo-hexa-decanoyl-ACP:NADP+ oxidoreductase | H+ + NADPH + 14-methyl-3-oxo-hexa-decanoyl-ACP <=> NADP + 14-methyl-3-hydroxy-hexa-decanoyl-ACP | cytosol | 1.1.1.100 | CP046176_1_3640 or CP046176_1_4309 | -
rxn05385_c0: 5-methyl-3-oxo-hexanoyl-ACP:NADP+ oxidoreductase | H+ + NADPH + 5-methyl-3-oxo-hexanoyl-ACP <=> NADP + 5-methyl-3-hydroxy-hexanoyl-ACP | cytosol | 1.1.1.100 | CP046176_1_3640 or CP046176_1_4309 | -
rxn05389_c0: 7-methyl-3-oxo-octanoyl-ACP:NADP+ oxidoreductase | H+ + NADPH + 7-methyl-3-oxo-octanoyl-ACP <=> NADP + 7-methyl-3-hydroxy-octanoyl-ACP | cytosol | 1.1.1.100 | CP046176_1_3640 or CP046176_1_4309 | -
rxn05393_c0: 9-methyl-3-oxo-decanoyl-ACP:NADP+ oxidoreductase | H+ + NADPH + 9-methyl-3-oxo-decanoyl-ACP <=> NADP + 9-methyl-3-hydroxy-decanoyl-ACP | cytosol | 1.1.1.100 | CP046176_1_3640 or CP046176_1_4309 | -
rxn05397_c0: 11-methyl-3-oxo-dodecanoyl-ACP:NADP+ oxidoreductase | H+ + NADPH + 11-methyl-3-oxo-dodecanoyl-ACP <=> NADP + 11-methyl-3-hydroxy-dodecanoyl-ACP | cytosol | 1.1.1.100 | CP046176_1_3640 or CP046176_1_4309 | -
rxn05401_c0: 13-methyl-3-oxo-tetra-decanoyl-ACP:NADP+ oxidoreductase | H+ + NADPH + 13-methyl-3-oxo-tetra-decanoyl-ACP <=> NADP + 13-methyl-3-hydroxy-tetra-decanoyl-ACP | cytosol | 1.1.1.100 | CP046176_1_3640 or CP046176_1_4309 | -
rxn05405_c0: 15-methyl-3-oxo-hexa-decanoyl-ACP:NADP+ oxidoreductase | H+ + NADPH + 15-methyl-3-oxo-hexa-decanoyl-ACP <=> NADP + 15-methyl-3-hydroxy-hexa-decanoyl-ACP | cytosol | 1.1.1.100 | CP046176_1_3640 or CP046176_1_4309 | -
rxn05410_c0: 4-methyl-3-oxo-pentanoyl-ACP:NADP+ oxidoreductase | H+ + NADPH + 4-methyl-3-oxo-pentanoyl-ACP <=> NADP + 4-methyl-3-hydroxy-pentanoyl-ACP | cytosol | 1.1.1.100 | CP046176_1_3640 or CP046176_1_4309 | -
rxn05414_c0: 6-methyl-3-oxo-heptanoyl-ACP:NADP+ oxidoreductase | H+ + NADPH + 6-methyl-3-oxo-heptanoyl-ACP <=> NADP + 6-methyl-3-hydroxy-heptanoyl-ACP | cytosol | 1.1.1.100 | CP046176_1_3640 or CP046176_1_4309 | -
rxn05418_c0: 8-methyl-3-oxo-nonanoyl-ACP:NADP+ oxidoreductase | H+ + NADPH + 8-methyl-3-oxo-nonanoyl-ACP <=> NADP + 8-methyl-3-hydroxy-nonanoyl-ACP | cytosol | 1.1.1.100 | CP046176_1_3640 or CP046176_1_4309 | -
rxn05422_c0: 10-methyl-3-oxo-undecanoyl-ACP:NADP+ oxidoreductase | H+ + NADPH + 10-methyl-3-oxo-undecanoyl-ACP <=> NADP + 10-methyl-3-hydroxy-undecanoyl-ACP | cytosol | 1.1.1.100 | CP046176_1_3640 or CP046176_1_4309 | -
rxn05426_c0: 12-methyl-3-oxo-tridecanoyl-ACP:NADP+ oxidoreductase | H+ + NADPH + 12-methyl-3-oxo-tridecanoyl-ACP <=> NADP + 12-methyl-3-hydroxy-tridecanoyl-ACP | cytosol | 1.1.1.100 | CP046176_1_3640 or CP046176_1_4309 | -
rxn05430_c0: 14-methyl-3-oxo-pentadecanoyl-ACP:NADP+ oxidoreductase | H+ + NADPH + 14-methyl-3-oxo-pentadecanoyl-ACP <=> NADP + 14-methyl-3-hydroxy-pentadecanoyl-ACP | cytosol | 1.1.1.100 | CP046176_1_3640 or CP046176_1_4309 | -
rxn05461_c0: 3-Hydroxyoctodecanoyl-ACP:NADP+ oxidoreductase | H+ + NADPH + 3-Oxooctodecanoyl-ACP <=> NADP + 3-Hydroxyoctodecanoyl-ACP | cytosol | 1.1.1.100 | CP046176_1_3640 or CP046176_1_4309 | -
rxn05994_c0: acyl-[acyl-carrier-protein]:NAD+ oxidoreductase | H+ + NADH + trans-2,3-Dehydroacyl-[acyl-carrier protein] => NAD + Acyl-[acyl-carrier protein] | cytosol | 1.3.1.9 | CP046176_1_1691 | -
rxn05995_c0: Acyl-[acyl-carrier protein]:NADP+ oxidoreductase (A-specific) | H+ + NADPH + trans-2,3-Dehydroacyl-[acyl-carrier protein] => NADP + Acyl-[acyl-carrier protein] | cytosol | 1.3.1.10, 1.3.1.104, 1.3.1.39 | CP046176_1_1691 | -
rxn06698_c0: (3R)-3-Hydroxypalmitoyl-[acyl-carrier protein] hydro-lyase | R-3-hydroxypalmitoyl-acyl-carrierprotein- <=> H2O + 2-Hexadecenoyl-[acyl-carrier protein] | cytosol | 4.2.1.59 | CP046176_1_3335 | -
rxn07579_c0: rxn07579 | H+ + NADH + (2E)-Octadecenoyl-[acp] => NAD + Stearoyl-[acyl-carrier protein] | cytosol | 1.3.1.9 | CP046176_1_1691 | -
rxn07997_c0: 3-oxoacyl-[acyl-carrier-protein] synthase (n-C12:1) | H+ + Malonyl-acyl-carrierprotein- + cis-dec-3-enoyl-[acyl-carrier protein] => CO2 + ACP + 3-oxo-cis-dodec-5-enoyl-[acyl-carrier protein] | cytosol | 2.3.1.179, 2.3.1.41 | CP046176_1_4310 or CP046176_1_4318 or CP046176_1_4351 | -
rxn07987_c0: 3-oxoacyl-[acyl-carrier-protein] reductase (n-C12:1) | H+ + NADPH + 3-oxo-cis-dodec-5-enoyl-[acyl-carrier protein] <=> NADP + (R)-3-hydroxy-cis-dodec-5-enoyl-[acyl-carrier protein] | cytosol | 1.1.1.100 | CP046176_1_3640 or CP046176_1_4309 | -
rxn07976_c0: 3-hydroxyacyl-[acyl-carrier-protein] dehydratase (n-C12:1) | (R)-3-hydroxy-cis-dodec-5-enoyl-[acyl-carrier protein] => H2O + trans-3-cis-5-dodecenoyl-[acyl-carrier protein] | cytosol | 4.2.1.59 | CP046176_1_3335 | -
rxn08386_c0: enoyl-[acyl-carrier-protein] reductase (NADH) (n-C12:1) | H+ + NADH + trans-3-cis-5-dodecenoyl-[acyl-carrier protein] <=> NAD + cis-dodec-5-enoyl-[acyl-carrier protein] | cytosol | 1.3.1.9 | CP046176_1_1691 | -
rxn07998_c0: 3-oxoacyl-[acyl-carrier-protein] synthase (n-C14:1) | H+ + Malonyl-acyl-carrierprotein- + cis-dodec-5-enoyl-[acyl-carrier protein] => CO2 + ACP + 3-oxo-cis-myristol-7-eoyl-[acyl-carrier protein] | cytosol | 2.3.1.179, 2.3.1.41 | CP046176_1_4310 or CP046176_1_4318 or CP046176_1_4351 | -
rxn07989_c0: 3-oxoacyl-[acyl-carrier-protein] reductase (n-C14:1) | H+ + NADPH + 3-oxo-cis-myristol-7-eoyl-[acyl-carrier protein] <=> NADP + (R)-3-hydroxy-cis-myristol-7-eoyl-[acyl-carrier protein] | cytosol | 1.1.1.100 | CP046176_1_3640 or CP046176_1_4309 | -
rxn07977_c0: 3-hydroxyacyl-[acyl-carrier-protein] dehydratase (n-C14:1) | (R)-3-hydroxy-cis-myristol-7-eoyl-[acyl-carrier protein] => H2O + trans-3-cis-7-myristoleoyl-[acyl-carrier protein] | cytosol | 4.2.1.59 | CP046176_1_3335 | -
rxn08390_c0: enoyl-[acyl-carrier-protein] reductase (NADH) (n-C14:1) | H+ + NADH + trans-3-cis-7-myristoleoyl-[acyl-carrier protein] <=> NAD + Tetradecenoyl-ACP | cytosol | 1.3.1.9 | CP046176_1_1691 | -
rxn08000_c0: 3-oxoacyl-[acyl-carrier-protein] synthase (n-C16:1) | H+ + Malonyl-acyl-carrierprotein- + Tetradecenoyl-ACP => CO2 + ACP + 3-oxo-cis-palm-9-eoyl-[acyl-carrier protein] | cytosol | 2.3.1.179, 2.3.1.41 | CP046176_1_4310 or CP046176_1_4318 or CP046176_1_4351 | -
rxn07991_c0: 3-oxoacyl-[acyl-carrier-protein] reductase (n-C16:1) | H+ + NADPH + 3-oxo-cis-palm-9-eoyl-[acyl-carrier protein] <=> NADP + (R)-3-hydroxy-cis-palm-9-eoyl-[acyl-carrier protein] | cytosol | 1.1.1.100 | CP046176_1_3640 or CP046176_1_4309 | -
rxn07978_c0: 3-hydroxyacyl-[acyl-carrier-protein] dehydratase (n-C16:1) | (R)-3-hydroxy-cis-palm-9-eoyl-[acyl-carrier protein] => H2O + trans-3-cis-9-palmitoleoyl-[acyl-carrier protein] | cytosol | 4.2.1.59 | CP046176_1_3335 | -
rxn08394_c0: enoyl-[acyl-carrier-protein] reductase (NADH) (n-C16:1) | H+ + NADH + trans-3-cis-9-palmitoleoyl-[acyl-carrier protein] <=> NAD + Hexadecenoyl-ACP | cytosol | 1.3.1.9 | CP046176_1_1691 | -
rxn08002_c0: 3-oxoacyl-[acyl-carrier-protein] synthase (n-C18:1) | H+ + Malonyl-acyl-carrierprotein- + Hexadecenoyl-ACP => CO2 + ACP + 3-oxo-cis-vacc-11-enoyl-[acyl-carrier protein] | cytosol | 2.3.1.179, 2.3.1.41 | CP046176_1_4310 or CP046176_1_4318 or CP046176_1_4351 | -
rxn07993_c0: 3-oxoacyl-[acyl-carrier-protein] reductase (n-C18:1) | H+ + NADPH + 3-oxo-cis-vacc-11-enoyl-[acyl-carrier protein] <=> NADP + (R)-3-hydroxy-cis-vacc-11-enoyl-[acyl-carrier protein] | cytosol | 1.1.1.100 | CP046176_1_3640 or CP046176_1_4309 | -
rxn07980_c0: 3-hydroxyacyl-[acyl-carrier-protein] dehydratase (n-C18:1) | (R)-3-hydroxy-cis-vacc-11-enoyl-[acyl-carrier protein] => H2O + trans-3-cis-11-vacceoyl-[acyl-carrier protein] | cytosol | 4.2.1.59 | CP046176_1_3335 | -
rxn08398_c0: enoyl-[acyl-carrier-protein] reductase (NADH) (n-C18:1) | H+ + NADH + trans-3-cis-11-vacceoyl-[acyl-carrier protein] <=> NAD + Octadecenoyl-ACP | cytosol | 1.3.1.9 | CP046176_1_1691 | -
rxn08399_c0: enoyl-[acyl-carrier-protein] reductase (NADPH) (n-C18:1) | H+ + NADPH + trans-3-cis-11-vacceoyl-[acyl-carrier protein] <=> NADP + Octadecenoyl-ACP | cytosol | 1.3.1.10, 1.3.1.104, 1.3.1.39 | CP046176_1_1691 | -
rxn08395_c0: enoyl-[acyl-carrier-protein] reductase (NADPH) (n-C16:1) | H+ + NADPH + trans-3-cis-9-palmitoleoyl-[acyl-carrier protein] <=> NADP + Hexadecenoyl-ACP | cytosol | 1.3.1.10, 1.3.1.104, 1.3.1.39 | CP046176_1_1691 | -
rxn08391_c0: enoyl-[acyl-carrier-protein] reductase (NADPH) (n-C14:1) | H+ + NADPH + trans-3-cis-7-myristoleoyl-[acyl-carrier protein] <=> NADP + Tetradecenoyl-ACP | cytosol | 1.3.1.10, 1.3.1.104, 1.3.1.39 | CP046176_1_1691 | -
rxn08387_c0: enoyl-[acyl-carrier-protein] reductase (NADPH) (n-C12:1) | H+ + NADPH + trans-3-cis-5-dodecenoyl-[acyl-carrier protein] <=> NADP + cis-dodec-5-enoyl-[acyl-carrier protein] | cytosol | 1.3.1.10, 1.3.1.104, 1.3.1.39 | CP046176_1_1691 | -
rxn13667_c0: b-ketoacyl synthetase (Iso-C14:0) | 12 H+ + 8 NADPH + 4 Malonyl-acyl-carrierprotein- + Iso-C6:0 ACP => 4 CO2 + 4 H2O + 8 NADP + 4 ACP + Iso-C14:0 ACP | cytosol | 2.3.1.179, 2.3.1.41 | CP046176_1_4310 or CP046176_1_4318 or CP046176_1_4351 | -
rxn13668_c0: b-ketoacyl synthetase (Iso-C15:0) | 12 H+ + 8 NADPH + 4 Malonyl-acyl-carrierprotein- + Iso-C7:0 ACP => 4 CO2 + 4 H2O + 8 NADP + 4 ACP + iso-C15:0 ACP | cytosol | 2.3.1.179, 2.3.1.41 | CP046176_1_4310 or CP046176_1_4318 or CP046176_1_4351 | -
rxn13669_c0: b-ketoacyl synthetase (C15:0) | 15 H+ + 10 NADPH + 5 Malonyl-acyl-carrierprotein- + Fatty Acid (n-C5:0 ACP) => 5 CO2 + 5 H2O + 10 NADP + 5 ACP + pentadecanoyl-ACP (n-C15:0ACP) | cytosol | 2.3.1.179, 2.3.1.41 | CP046176_1_4310 or CP046176_1_4318 or CP046176_1_4351 | -
rxn13671_c0: b-ketoacyl synthetase (Iso-C16:0) | 15 H+ + 10 NADPH + 5 Malonyl-acyl-carrierprotein- + Iso-C6:0 ACP => 5 CO2 + 5 H2O + 10 NADP + 5 ACP + Iso-C16:0 ACP | cytosol | 2.3.1.179, 2.3.1.41 | CP046176_1_4310 or CP046176_1_4318 or CP046176_1_4351 | -
rxn13673_c0: b-ketoacyl synthetase (C17:0) | 18 H+ + 12 NADPH + 6 Malonyl-acyl-carrierprotein- + Fatty Acid (n-C5:0 ACP) => 6 CO2 + 6 H2O + 12 NADP + 6 ACP + heptadecanoyl-ACP (n-C17:0ACP) | cytosol | 2.3.1.179, 2.3.1.41 | CP046176_1_4310 or CP046176_1_4318 or CP046176_1_4351 | -

Genes: CP046176_1_1600, CP046176_1_1691, CP046176_1_345, CP046176_1_3335, CP046176_1_3640, CP046176_1_4309, CP046176_1_3685, CP046176_1_4310, CP046176_1_4318, CP046176_1_4351